Fatty Acid Metabolism in Prevotella multisaccharivorax DSM 17128
Subsystem of EMBL GEMs Prevotella multisaccharivorax DSM 17128, a genome-scale metabolic model of Prevotella multisaccharivorax DSM 17128. It holds 6 reactions.
The model file names no subsystems; reactions are grouped by the subsystem or pathway that their identifiers have in BiGG, VMH, KEGG or MetaCyc, so a group may be only a fragment of its pathway.

1. FAO10
   ATP + 9 CoA + 7 FAD + 8 H2O + 8 NAD+ + Octadecenoate (n-C18:1) => 9 Acetyl-CoA + AMP + 7 FADH2 + 8 H+ + 8 NADH + Diphosphate  (cytosol)

2. Fatty acid synthase  n C100, EC 2.3.1.85
   3 H+ + Malonyl-CoA + 2 NADPH + Octanoate (n-C8:0) => CO2 + CoA + Decanoate (n-C10:0) + H2O + 2 NADP+  (cytosol)

3. Fatty acid synthase  n C120, EC 2.3.1.85
   Decanoate (n-C10:0) + 3 H+ + Malonyl-CoA + 2 NADPH => CO2 + CoA + Dodecanoate (n-C12:0) + H2O + 2 NADP+  (cytosol)

4. PLIPA1E160, EC 3.1.1.32
   H2O + Phosphatidylethanolamine (dihexadecanoyl, n-C16:0) => 2-Acyl-sn-glycero-3-phosphoethanolamine (n-C16:0) + H+ + Hexadecanoate (n-C16:0)  (cytosol)

5. PLIPA1E180, EC 3.1.1.32
   H2O + Phosphatidylethanolamine (dioctadecanoyl, n-C18:0) => 2-Acyl-sn-glycero-3-phosphoethanolamine (n-C18:0) + H+ + Octadecanoate (n-C18:0)  (cytosol)

6. Fatty acid oxidation (octadecanoate)
   ATP + 9 CoA + 8 FAD + 8 H2O + 8 NAD+ + Octadecanoate (n-C18:0) => 9 Acetyl-CoA + AMP + 8 FADH2 + 8 H+ + 8 NADH + Diphosphate  (cytosol)